One subsystem of AGORA2 Helicobacter pylori Hp P 4c, a genome-scale metabolic model of Helicobacter pylori Hp P 4c, version 2.01: 211 reactions.
Reactions are grouped by the subsystem they have in other AGORA2 strains.

reaction | equation | compartment | EC | gene rule | PMID
7-Aminoclonazepam diffusion extracellular to periplasm | 7-Aminoclonazepam [extracellular] <=> 7-Aminoclonazepam [periplasm] | several | - | - | -
7-Aminoclonazepam transport, reversible, hypothetical reaction, periplasmatic | 7-Aminoclonazepam [periplasm] <=> 7-Aminoclonazepam [cytoplasm] | several | - | - | -
acetoacetate diffusion extracellular to periplasm | Acetoacetate [extracellular] <=> Acetoacetate [periplasm] | several | - | - | -
Acetoacetate Transport via Proton Symport, periplasmatic | Acetoacetate [periplasm] + H+ [periplasm] <=> Acetoacetate [cytoplasm] + H+ [cytoplasm] | several | - | - | -
acetate diffusion extracellular to periplasm | Acetate [extracellular] <=> Acetate [periplasm] | several | - | - | -
acetate transporter, periplasmatic | Acetate [periplasm] <=> Acetate [cytoplasm] | several | - | - | -
Adenine diffusion extracellular to periplasm | Adenine [extracellular] <=> Adenine [periplasm] | several | - | - | -
Adenosylcobalamin diffusion extracellular to periplasm | Adenosylcobalamin [extracellular] <=> Adenosylcobalamin [periplasm] | several | - | - | -
Adenosylcobalamin transport via ABC system, periplasmatic | Adenosylcobalamin [periplasm] + ATP [cytoplasm] + H2O [cytoplasm] => Adenosylcobalamin [cytoplasm] + ADP [cytoplasm] + H+ [cytoplasm] + phosphate [cytoplasm] | several | - | - | -
2-Oxoglutarate diffusion extracellular to periplasm | 2-Oxoglutarate [extracellular] <=> 2-Oxoglutarate [periplasm] | several | - | - | -
2-oxoglutarate reversible transport via symport, periplasmatic | 2-Oxoglutarate [periplasm] + H+ [periplasm] <=> 2-Oxoglutarate [cytoplasm] + H+ [cytoplasm] | several | - | - | -
L-alanyl-L-aspartate diffusion extracellular to periplasm | L-alanyl-L-aspartate [extracellular] <=> L-alanyl-L-aspartate [periplasm] | several | - | - | -
L-alanyl-L-aspartate transport via ABC system, periplasmatic | L-alanyl-L-aspartate [periplasm] + ATP [cytoplasm] + H2O [cytoplasm] => ADP [cytoplasm] + L-alanyl-L-aspartate [cytoplasm] + H+ [cytoplasm] + phosphate [cytoplasm] | several | - | - | -
L-alanyl-L-glutamine diffusion extracellular to periplasm | L-alanyl-L-glutamine [extracellular] <=> L-alanyl-L-glutamine [periplasm] | several | - | - | -
L-alanyl-L-glutamine transport via ABC system, periplasmatic | L-alanyl-L-glutamine [periplasm] + ATP [cytoplasm] + H2O [cytoplasm] => ADP [cytoplasm] + L-alanyl-L-glutamine [cytoplasm] + H+ [cytoplasm] + phosphate [cytoplasm] | several | - | - | -
L-alanyl-L-glutamate diffusion extracellular to periplasm | L-alanyl-L-glutamate [extracellular] <=> L-alanyl-L-glutamate [periplasm] | several | - | - | -
L-alanyl-L-glutamate transport via ABC system, periplasmatic | L-alanyl-L-glutamate [periplasm] + ATP [cytoplasm] + H2O [cytoplasm] => ADP [cytoplasm] + L-alanyl-L-glutamate [cytoplasm] + H+ [cytoplasm] + phosphate [cytoplasm] | several | - | - | -
L-alanylglycine diffusion extracellular to periplasm | L-alanylglycine [extracellular] <=> L-alanylglycine [periplasm] | several | - | - | -
L-alanylglycine transport via ABC system, periplasmatic | L-alanylglycine [periplasm] + ATP [cytoplasm] + H2O [cytoplasm] => ADP [cytoplasm] + L-alanylglycine [cytoplasm] + H+ [cytoplasm] + phosphate [cytoplasm] | several | - | - | -
L-alanyl-L-histidine diffusion extracellular to periplasm | L-alanyl-L-histidine [extracellular] <=> L-alanyl-L-histidine [periplasm] | several | - | - | -
L-alanyl-L-histidine transport via ABC system, periplasmatic | L-alanyl-L-histidine [periplasm] + ATP [cytoplasm] + H2O [cytoplasm] => ADP [cytoplasm] + L-alanyl-L-histidine [cytoplasm] + H+ [cytoplasm] + phosphate [cytoplasm] | several | - | - | -
L-alanyl-L-leucine diffusion extracellular to periplasm | L-alanyl-L-leucine [extracellular] <=> L-alanyl-L-leucine [periplasm] | several | - | - | -
L-alanyl-L-leucine transport via ABC system, periplasmatic | L-alanyl-L-leucine [periplasm] + ATP [cytoplasm] + H2O [cytoplasm] => ADP [cytoplasm] + L-alanyl-L-leucine [cytoplasm] + H+ [cytoplasm] + phosphate [cytoplasm] | several | - | - | -
L-alanyl-L-threonine diffusion extracellular to periplasm | L-alanyl-L-threonine [extracellular] <=> L-alanyl-L-threonine [periplasm] | several | - | - | -
L-alanyl-L-threonine transport via ABC system, periplasmatic | L-alanyl-L-threonine [periplasm] + ATP [cytoplasm] + H2O [cytoplasm] => ADP [cytoplasm] + L-alanyl-L-threonine [cytoplasm] + H+ [cytoplasm] + phosphate [cytoplasm] | several | - | - | -
L-alanine diffusion extracellular to periplasm | L-alanine [extracellular] <=> L-alanine [periplasm] | several | - | - | -
L-Alanine Reversible Transport via Proton Symport, periplasmatic | L-alanine [periplasm] + H+ [periplasm] <=> L-alanine [cytoplasm] + H+ [cytoplasm] | several | - | - | -
7-Amino Nitrozepam diffusion extracellular to periplasm | 7-Amino Nitrozepam [extracellular] <=> 7-Amino Nitrozepam [periplasm] | several | - | - | -
7-Amino Nitrozepam transport, reversible, hypothetical reaction, periplasmatic | 7-Amino Nitrozepam [periplasm] <=> 7-Amino Nitrozepam [cytoplasm] | several | - | - | -
L-arginine diffusion extracellular to periplasm | L-arginine [extracellular] <=> L-arginine [periplasm] | several | - | - | -
L arginine transport in via proton symport, periplasmatic | L-arginine [periplasm] + H+ [periplasm] => L-arginine [cytoplasm] + H+ [cytoplasm] | several | - | - | -
L-asparagine diffusion extracellular to periplasm | L-asparagine [extracellular] <=> L-asparagine [periplasm] | several | - | - | -
L-asparagine reversible transport via proton symport, periplasmatic | L-asparagine [periplasm] + H+ [periplasm] <=> L-asparagine [cytoplasm] + H+ [cytoplasm] | several | - | - | -
L-aspartate diffusion extracellular to periplasm | L-aspartate [extracellular] <=> L-aspartate [periplasm] | several | - | - | -
L-aspartate reversible transport via proton symport, periplasmatic | L-aspartate [periplasm] + H+ [periplasm] <=> L-aspartate [cytoplasm] + H+ [cytoplasm] | several | - | - | -
Biotin diffusion extracellular to periplasm | Biotin [extracellular] <=> Biotin [periplasm] | several | - | - | -
butyrate diffusion extracellular to periplasm | Butyrate [extracellular] <=> Butyrate [periplasm] | several | - | - | -
Butyrate Transport via Proton Symport, Reversible, periplasmatic | Butyrate [periplasm] + H+ [periplasm] <=> Butyrate [cytoplasm] + H+ [cytoplasm] | several | - | - | -
Benzamide transport via proton symport, periplasm | Benzamide [periplasm] + H+ [periplasm] <=> Benzamide [cytoplasm] + H+ [cytoplasm] | several | - | - | -
beta-glucuronidase reaction product export Benzoate, periplasmatic | benzoate [cytoplasm] => benzoate [periplasm] | several | - | - | -
benzoate diffusion extracellular to periplasm | benzoate [extracellular] <=> benzoate [periplasm] | several | - | - | -
chenodeoxycholate diffusion extracellular to periplasm | chenodeoxycholate [extracellular] <=> chenodeoxycholate [periplasm] | several | - | - | -
calcium(2+) diffusion extracellular to periplasm | calcium(2+) [extracellular] <=> calcium(2+) [periplasm] | several | 3.6.3.8 | - | -
Calcium transport via proton antiport, irreversible, periplasmatic | calcium(2+) [periplasm] + H+ [cytoplasm] => calcium(2+) [cytoplasm] + H+ [periplasm] | several | - | - | -
L-cysteinylglycine diffusion extracellular to periplasm | L-cysteinylglycine [extracellular] <=> L-cysteinylglycine [periplasm] | several | - | - | -
L-cysteinylglycine transport via ABC system, periplasmatic | ATP [cytoplasm] + L-cysteinylglycine [periplasm] + H2O [cytoplasm] => ADP [cytoplasm] + L-cysteinylglycine [cytoplasm] + H+ [cytoplasm] + phosphate [cytoplasm] | several | - | - | -
Chloramphenicol diffusion extracellular to periplasm | Chloramphenicol [extracellular] <=> Chloramphenicol [periplasm] | several | - | - | -
Chloramphenicol transport, reversible, hypothetical reaction, periplasmatic | Chloramphenicol [periplasm] <=> Chloramphenicol [cytoplasm] | several | - | - | -
Cholate diffusion extracellular to periplasm | Cholate [extracellular] <=> Cholate [periplasm] | several | - | - | -
Chloride diffusion extracellular to periplasm | Chloride [extracellular] <=> Chloride [periplasm] | several | - | - | -
Major Facilitator(MFS) TCDB:2.A.1.14.6, periplasmatic | Chloride [periplasm] <=> Chloride [cytoplasm] | several | - | - | -
carbon dioxide diffusion extracellular to periplasm | CO2 [extracellular] <=> CO2 [periplasm] | several | - | - | -
CO2 Transporter via Diffusion, periplasmatic | CO2 [periplasm] <=> CO2 [cytoplasm] | several | - | - | -
Co2+ diffusion extracellular to periplasm | Co2+ [extracellular] <=> Co2+ [periplasm] | several | - | - | -
cobalt transport in/out via permease (no H+), periplasmatic | Co2+ [cytoplasm] <=> Co2+ [periplasm] | several | - | - | -
Cu2+ diffusion extracellular to periplasm | Cu2+ [extracellular] <=> Cu2+ [periplasm] | several | - | - | -
Copper transport via ABC system, periplasmatic | ATP [cytoplasm] + Cu2+ [periplasm] + H2O [cytoplasm] => ADP [cytoplasm] + Cu2+ [cytoplasm] + H+ [cytoplasm] + phosphate [cytoplasm] | several | - | - | -
L-cysteine diffusion extracellular to periplasm | L-cysteine [extracellular] <=> L-cysteine [periplasm] | several | - | - | -
L-cysteine reversible transport via proton symport, periplasmatic | L-cysteine [periplasm] + H+ [periplasm] <=> L-cysteine [cytoplasm] + H+ [cytoplasm] | several | - | - | -
Clonazepam diffusion extracellular to periplasm | Clonazepam [extracellular] <=> Clonazepam [periplasm] | several | - | - | -
Clonazepam transport, reversible, hypothetical reaction, periplasmatic | Clonazepam [periplasm] <=> Clonazepam [cytoplasm] | several | - | - | -
deoxycholic acid diffusion extracellular to periplasm | deoxycholic acid [extracellular] <=> deoxycholic acid [periplasm] | several | - | - | -
laurate diffusion extracellular to periplasm | laurate [extracellular] <=> laurate [periplasm] | several | - | - | -
Fatty acid (dodecanoate) transport via facilitated irreversible diffusion, periplasmatic | laurate [periplasm] <=> laurate [cytoplasm] | several | - | - | -
glycochenodeoxycholate diffusion extracellular to periplasm | glycochenodeoxycholate [extracellular] <=> glycochenodeoxycholate [periplasm] | several | - | - | -
Fe3+ diffusion extracellular to periplasm | Fe3+ [extracellular] <=> Fe3+ [periplasm] | several | - | - | -
iron (III) transport via ABC system, periplasmatic | ATP [cytoplasm] + Fe3+ [periplasm] + H2O [cytoplasm] => ADP [cytoplasm] + Fe3+ [cytoplasm] + H+ [cytoplasm] + phosphate [cytoplasm] | several | 3.6.3.30 | - | -
Folate diffusion extracellular to periplasm | Folate [extracellular] <=> Folate [periplasm] | several | - | - | -
FOLt, periplasmatic | Folate [periplasm] + H+ [periplasm] <=> Folate [cytoplasm] + H+ [cytoplasm] | several | - | - | -
Fumarate diffusion extracellular to periplasm | Fumarate [extracellular] <=> Fumarate [periplasm] | several | - | - | -
fumarate reversible transport via symport, periplasmatic | Fumarate [periplasm] + H+ [periplasm] <=> Fumarate [cytoplasm] + H+ [cytoplasm] | several | - | - | -
D-Galactose diffusion extracellular to periplasm | D-Galactose [extracellular] <=> D-Galactose [periplasm] | several | - | - | -
D-Galactose Transport via Proton Symport, periplasmatic | D-Galactose [periplasm] + 2 H+ [periplasm] <=> D-Galactose [cytoplasm] + 2 H+ [cytoplasm] | several | - | - | -
Glycocholate diffusion extracellular to periplasm | glycocholate [extracellular] <=> glycocholate [periplasm] | several | - | - | -
D-gluconate diffusion extracellular to periplasm | D-gluconate [extracellular] <=> D-gluconate [periplasm] | several | - | - | -
D-gluconate transport via proton symport, reversible, periplasmatic | D-gluconate [periplasm] + H+ [periplasm] <=> D-gluconate [cytoplasm] + H+ [cytoplasm] | several | - | - | -
D-glucose diffusion extracellular to periplasm | D-glucose [extracellular] <=> D-glucose [periplasm] | several | - | - | -
D-glucose transport in via proton symport, periplasmatic | D-glucose [periplasm] + H+ [periplasm] => D-glucose [cytoplasm] + H+ [cytoplasm] | several | - | - | -
L-glutamine diffusion extracellular to periplasm | L-glutamine [extracellular] <=> L-glutamine [periplasm] | several | - | - | -
L-glutamine transport via ABC system, periplasmatic | ATP [cytoplasm] + L-glutamine [periplasm] + H2O [cytoplasm] => ADP [cytoplasm] + L-glutamine [cytoplasm] + H+ [cytoplasm] + phosphate [cytoplasm] | several | 3.6.3.21 | - | -
L-glutamate diffusion extracellular to periplasm | L-glutamate [extracellular] <=> L-glutamate [periplasm] | several | - | - | -
Na+/glutamate symport (reversible), periplasmatic | L-glutamate [periplasm] + Sodium [periplasm] <=> L-glutamate [cytoplasm] + Sodium [cytoplasm] | several | - | - | -
Glycyl-L-asparagine diffusion extracellular to periplasm | Glycyl-L-asparagine [extracellular] <=> Glycyl-L-asparagine [periplasm] | several | - | - | -
Glycyl-L-asparagine transport via ABC system, periplasmatic | ATP [cytoplasm] + Glycyl-L-asparagine [periplasm] + H2O [cytoplasm] => ADP [cytoplasm] + Glycyl-L-asparagine [cytoplasm] + H+ [cytoplasm] + phosphate [cytoplasm] | several | - | - | -
Glycyl-L-aspartate diffusion extracellular to periplasm | Glycyl-L-aspartate [extracellular] <=> Glycyl-L-aspartate [periplasm] | several | - | - | -
Glycyl-L-aspartate transport via ABC system, periplasmatic | ATP [cytoplasm] + Glycyl-L-aspartate [periplasm] + H2O [cytoplasm] => ADP [cytoplasm] + Glycyl-L-aspartate [cytoplasm] + H+ [cytoplasm] + phosphate [cytoplasm] | several | - | - | -
glycine betaine diffusion extracellular to periplasm | glycine betaine [extracellular] <=> glycine betaine [periplasm] | several | - | - | -
Glycine betaine transport via ABC system, periplasmatic | ATP [cytoplasm] + glycine betaine [periplasm] + H2O [cytoplasm] => ADP [cytoplasm] + glycine betaine [cytoplasm] + H+ [cytoplasm] + phosphate [cytoplasm] | several | - | - | -
Gly-Cys diffusion extracellular to periplasm | Gly-Cys [extracellular] <=> Gly-Cys [periplasm] | several | - | - | -
Gly-Cys ABC transporter, periplasmatic | ATP [cytoplasm] + Gly-Cys [periplasm] + H2O [cytoplasm] => ADP [cytoplasm] + Gly-Cys [cytoplasm] + H+ [cytoplasm] + phosphate [cytoplasm] | several | - | - | -
Glycyl-L-glutamine diffusion extracellular to periplasm | Glycyl-L-glutamine [extracellular] <=> Glycyl-L-glutamine [periplasm] | several | - | - | -
Glycyl-L-glutamine transport via ABC system, periplasmatic | ATP [cytoplasm] + Glycyl-L-glutamine [periplasm] + H2O [cytoplasm] => ADP [cytoplasm] + Glycyl-L-glutamine [cytoplasm] + H+ [cytoplasm] + phosphate [cytoplasm] | several | - | - | -
Glycyl-L-glutamate diffusion extracellular to periplasm | Glycyl-L-glutamate [extracellular] <=> Glycyl-L-glutamate [periplasm] | several | - | - | -
Glycyl-L-glutamate transport via ABC system, periplasmatic | ATP [cytoplasm] + Glycyl-L-glutamate [periplasm] + H2O [cytoplasm] => ADP [cytoplasm] + Glycyl-L-glutamate [cytoplasm] + H+ [cytoplasm] + phosphate [cytoplasm] | several | - | - | -
Glycylleucine diffusion extracellular to periplasm | Glycylleucine [extracellular] <=> Glycylleucine [periplasm] | several | - | - | -
Transport of Glycylleucine by the Apical Pept1 Amino Acid Transporters, periplasmatic | Glycylleucine [periplasm] + H+ [periplasm] => Glycylleucine [cytoplasm] + H+ [cytoplasm] | several | - | - | -
Glycyl-L-methionine diffusion extracellular to periplasm | Glycyl-L-methionine [extracellular] <=> Glycyl-L-methionine [periplasm] | several | - | - | -
Glycyl-L-methionine transport via ABC system, periplasmatic | ATP [cytoplasm] + Glycyl-L-methionine [periplasm] + H2O [cytoplasm] => ADP [cytoplasm] + Glycyl-L-methionine [cytoplasm] + H+ [cytoplasm] + phosphate [cytoplasm] | several | - | - | -
Glycylphenylalanine diffusion extracellular to periplasm | Glycylphenylalanine [extracellular] <=> Glycylphenylalanine [periplasm] | several | - | - | -
Glycyl-L-phenylalanine transport via ABC system, periplasmatic | ATP [cytoplasm] + Glycylphenylalanine [periplasm] + H2O [cytoplasm] => ADP [cytoplasm] + Glycylphenylalanine [cytoplasm] + H+ [cytoplasm] + phosphate [cytoplasm] | several | - | - | -
Glycylproline diffusion extracellular to periplasm | Glycylproline [extracellular] <=> Glycylproline [periplasm] | several | - | - | -
Glycyl-L-proline transport via ABC system, periplasmatic | ATP [cytoplasm] + Glycylproline [periplasm] + H2O [cytoplasm] => ADP [cytoplasm] + Glycylproline [cytoplasm] + H+ [cytoplasm] + phosphate [cytoplasm] | several | - | - | -
Glycyl-L-tyrosine diffusion extracellular to periplasm | Glycyl-L-tyrosine [extracellular] <=> Glycyl-L-tyrosine [periplasm] | several | - | - | -
Glycyl-L-tyrosine transport via ABC system, periplasmatic | ATP [cytoplasm] + Glycyl-L-tyrosine [periplasm] + H2O [cytoplasm] => ADP [cytoplasm] + Glycyl-L-tyrosine [cytoplasm] + H+ [cytoplasm] + phosphate [cytoplasm] | several | - | - | -
Glycine diffusion extracellular to periplasm | Glycine [extracellular] <=> Glycine [periplasm] | several | - | - | -
Water diffusion extracellular to periplasm | H2O [extracellular] <=> H2O [periplasm] | several | - | - | -
H2O Transport via Diffusion, periplasmatic | H2O [periplasm] <=> H2O [cytoplasm] | several | - | - | -
Hydrogen sulfide diffusion extracellular to periplasm | Hydrogen sulfide [extracellular] <=> Hydrogen sulfide [periplasm] | several | - | - | -
h2s transport (diffusion), periplasmatic | Hydrogen sulfide [periplasm] <=> Hydrogen sulfide [cytoplasm] | several | - | - | -
L-histidine diffusion extracellular to periplasm | L-histidine [extracellular] <=> L-histidine [periplasm] | several | - | - | -
L-histidine reversible transport via proton symport, periplasmatic | H+ [periplasm] + L-histidine [periplasm] <=> H+ [cytoplasm] + L-histidine [cytoplasm] | several | - | - | -
Hypoxanthine diffusion extracellular to periplasm | Hypoxanthine [extracellular] <=> Hypoxanthine [periplasm] | several | - | - | -
Hypoxanthine Transport, periplasmatic | Hypoxanthine [periplasm] <=> Hypoxanthine [cytoplasm] | several | - | - | -
proton diffusion extracellular to periplasm | H+ [extracellular] <=> H+ [periplasm] | several | - | - | -
L-isoleucine diffusion extracellular to periplasm | L-isoleucine [extracellular] <=> L-isoleucine [periplasm] | several | - | - | -
L-isoleucine reversible transport via proton symport, periplasmatic | H+ [periplasm] + L-isoleucine [periplasm] <=> H+ [cytoplasm] + L-isoleucine [cytoplasm] | several | - | - | -
potassium diffusion extracellular to periplasm | potassium [extracellular] <=> potassium [periplasm] | several | - | - | -
potassium transport via uniport reversible (facilitated diffusion), periplasmatic | potassium [periplasm] <=> potassium [cytoplasm] | several | - | - | -
ZN2t4, periplasmatic | H+ [periplasm] + potassium [periplasm] + Zinc [cytoplasm] <=> H+ [cytoplasm] + potassium [cytoplasm] + Zinc [periplasm] | several | - | - | -
Zinc diffusion extracellular to periplasm | Zinc [extracellular] <=> Zinc [periplasm] | several | - | - | -
L-lactate diffusion extracellular to periplasm | L-lactate [extracellular] <=> L-lactate [periplasm] | several | - | - | -
L-Lactate Reversible Transport via Proton Symport, periplasmatic | H+ [periplasm] + L-lactate [periplasm] <=> H+ [cytoplasm] + L-lactate [cytoplasm] | several | - | - | -
L-leucine diffusion extracellular to periplasm | L-leucine [extracellular] <=> L-leucine [periplasm] | several | - | - | -
L-leucine reversible transport via proton symport, periplasmatic | H+ [periplasm] + L-leucine [periplasm] <=> H+ [cytoplasm] + L-leucine [cytoplasm] | several | - | - | -
L-lysine diffusion extracellular to periplasm | L-lysine [extracellular] <=> L-lysine [periplasm] | several | - | - | -
L-lysine transport out via proton antiport reversible, periplasmatic | H+ [periplasm] + L-lysine [cytoplasm] <=> H+ [cytoplasm] + L-lysine [periplasm] | several | - | - | -
Glycodeoxycholic Acid diffusion extracellular to periplasm | Glycodeoxycholic Acid [extracellular] <=> Glycodeoxycholic Acid [periplasm] | several | - | - | -
(S)-malate(2-) diffusion extracellular to periplasm | L-malate [extracellular] <=> L-malate [periplasm] | several | - | - | -
na1[c]/malate symporter, periplasmatic | L-malate [periplasm] + Sodium [periplasm] <=> L-malate [cytoplasm] + Sodium [cytoplasm] | several | - | - | -
L-malate reversible transport via proton symport, periplasmatic | H+ [periplasm] + L-malate [periplasm] <=> H+ [cytoplasm] + L-malate [cytoplasm] | several | - | - | -
L-methionyl-L-alanine diffusion extracellular to periplasm | L-methionyl-L-alanine [extracellular] <=> L-methionyl-L-alanine [periplasm] | several | - | - | -
L-methionyl-L-alanine transport via ABC system, periplasmatic | ATP [cytoplasm] + H2O [cytoplasm] + L-methionyl-L-alanine [periplasm] => ADP [cytoplasm] + H+ [cytoplasm] + L-methionyl-L-alanine [cytoplasm] + phosphate [cytoplasm] | several | - | - | -
L-methionine-R-sulfoxide diffusion extracellular to periplasm | L-methionine-R-sulfoxide [extracellular] <=> L-methionine-R-sulfoxide [periplasm] | several | - | - | -
L-methionine R-oxide transport via ABC system, periplasmatic | ATP [cytoplasm] + H2O [cytoplasm] + L-methionine-R-sulfoxide [periplasm] => ADP [cytoplasm] + H+ [cytoplasm] + L-methionine-R-sulfoxide [cytoplasm] + phosphate [cytoplasm] | several | - | - | -
L-Methionine Sulfoxide diffusion extracellular to periplasm | L-Methionine Sulfoxide [extracellular] <=> L-Methionine Sulfoxide [periplasm] | several | - | - | -
L-methionine S-oxide transport via ABC system, periplasmatic | ATP [cytoplasm] + H2O [cytoplasm] + L-Methionine Sulfoxide [periplasm] => ADP [cytoplasm] + H+ [cytoplasm] + L-Methionine Sulfoxide [cytoplasm] + phosphate [cytoplasm] | several | - | - | -
D-Methionine diffusion extracellular to periplasm | D-Methionine [extracellular] <=> D-Methionine [periplasm] | several | - | - | -
D-methionine transport via ABC system, periplasmatic | ATP [cytoplasm] + H2O [cytoplasm] + D-Methionine [periplasm] => ADP [cytoplasm] + H+ [cytoplasm] + D-Methionine [cytoplasm] + phosphate [cytoplasm] | several | - | - | -
L-methionine diffusion extracellular to periplasm | L-methionine [extracellular] <=> L-methionine [periplasm] | several | - | - | -
L-methionine transport via ABC system, periplasmatic | ATP [cytoplasm] + H2O [cytoplasm] + L-methionine [periplasm] => ADP [cytoplasm] + H+ [cytoplasm] + L-methionine [cytoplasm] + phosphate [cytoplasm] | several | - | - | -
magnesium diffusion extracellular to periplasm | magnesium [extracellular] <=> magnesium [periplasm] | several | - | - | -
magnesium transport via ABC system, periplasmatic | ATP [cytoplasm] + H2O [cytoplasm] + magnesium [periplasm] => ADP [cytoplasm] + H+ [cytoplasm] + magnesium [cytoplasm] + phosphate [cytoplasm] | several | - | - | -
magnesium transport in/out via permease (no H+), periplasmatic | magnesium [cytoplasm] <=> magnesium [periplasm] | several | - | - | -
Menaquinone Secretion/ Uptake (Menaquinone 8), periplasmatic | Menaquinone 8 [cytoplasm] <=> Menaquinone 8 [periplasm] | several | - | - | -
Menaquinone 8 diffusion extracellular to periplasm | Menaquinone 8 [extracellular] <=> Menaquinone 8 [periplasm] | several | - | - | -
Mn2+ diffusion extracellular to periplasm | Mn2+ [extracellular] <=> Mn2+ [periplasm] | several | - | - | -
manganese transport in via proton symport, periplasmatic | H+ [periplasm] + Mn2+ [periplasm] => H+ [cytoplasm] + Mn2+ [cytoplasm] | several | - | - | -
Sodium diffusion extracellular to periplasm | Sodium [extracellular] <=> Sodium [periplasm] | several | - | - | -
nark, periplasmatic | Nitrite [cytoplasm] => Nitrite [periplasm] | several | - | - | -
Nitrite diffusion extracellular to periplasm | Nitrite [extracellular] <=> Nitrite [periplasm] | several | - | - | -
sodium transport out via proton antiport, periplasmatic | H+ [periplasm] + Sodium [cytoplasm] => H+ [cytoplasm] + Sodium [periplasm] | several | - | - | -
Nicotinamide transport by proton symport reversible, periplasmatic | H+ [cytoplasm] + Nicotinamide [cytoplasm] <=> H+ [periplasm] + Nicotinamide [periplasm] | several | - | - | -
Nicotinamide diffusion extracellular to periplasm | Nicotinamide [extracellular] <=> Nicotinamide [periplasm] | several | - | - | -
Nitrosochloramphenicol diffusion extracellular to periplasm | Nitrosochloramphenicol [extracellular] <=> Nitrosochloramphenicol [periplasm] | several | - | - | -
Nitrosochloramphenicol transport, reversible, hypothetical reaction, periplasmatic | Nitrosochloramphenicol [periplasm] <=> Nitrosochloramphenicol [cytoplasm] | several | - | - | -
Transport of Ammonium ion, periplasmatic | Ammonium [periplasm] <=> Ammonium [cytoplasm] | several | - | - | -
Ammonium diffusion extracellular to periplasm | Ammonium [extracellular] <=> Ammonium [periplasm] | several | - | - | -
nickel diffusion extracellular to periplasm | nickel [extracellular] <=> nickel [periplasm] | several | - | - | -
nickel transport via ABC system, periplasmatic | ATP [cytoplasm] + H2O [cytoplasm] + nickel [periplasm] => ADP [cytoplasm] + H+ [cytoplasm] + nickel [cytoplasm] + phosphate [cytoplasm] | several | - | - | -
Nitrazepam, Benzalin, Neozepam diffusion extracellular to periplasm | Nitrazepam, Benzalin, Neozepam [extracellular] <=> Nitrazepam, Benzalin, Neozepam [periplasm] | several | - | - | -
Nitrazepam transport, reversible, hypothetical reaction, periplasmatic | Nitrazepam, Benzalin, Neozepam [periplasm] <=> Nitrazepam, Benzalin, Neozepam [cytoplasm] | several | - | - | -
O2 transport in via diffusion, periplasmatic | O2 [periplasm] => O2 [cytoplasm] | several | - | - | -
O2 diffusion extracellular to periplasm | O2 [extracellular] <=> O2 [periplasm] | several | - | - | -
Protoheme diffusion extracellular to periplasm | Protoheme [extracellular] <=> Protoheme [periplasm] | several | - | - | -
Heme transport via ABC system, periplasmatic | ATP [cytoplasm] + H2O [cytoplasm] + Protoheme [periplasm] => ADP [cytoplasm] + H+ [cytoplasm] + Protoheme [cytoplasm] + phosphate [cytoplasm] | several | - | - | -
L-phenylalanine diffusion extracellular to periplasm | L-phenylalanine [extracellular] <=> L-phenylalanine [periplasm] | several | - | - | -
L-phenylalanine reversible transport via proton symport, periplasmatic | H+ [periplasm] + L-phenylalanine [periplasm] <=> H+ [cytoplasm] + L-phenylalanine [cytoplasm] | several | - | - | -
Pimelate diffusion extracellular to periplasm | Pimelate [extracellular] <=> Pimelate [periplasm] | several | - | - | -
pimelate transport via diffusion, reversible, periplasmatic | Pimelate [periplasm] <=> Pimelate [cytoplasm] | several | - | - | -
Transport of Orthophosphate, periplasmatic | H+ [periplasm] + phosphate [periplasm] <=> H+ [cytoplasm] + phosphate [cytoplasm] | several | - | - | -
hydrogenphosphate diffusion extracellular to periplasm | phosphate [extracellular] <=> phosphate [periplasm] | several | - | - | -
(R)-Pantothenate diffusion extracellular to periplasm | (R)-Pantothenate [extracellular] <=> (R)-Pantothenate [periplasm] | several | - | - | -
Pantothenate sodium symporter, periplasmatic | Sodium [periplasm] + (R)-Pantothenate [periplasm] => Sodium [cytoplasm] + (R)-Pantothenate [cytoplasm] | several | - | - | -
Diphosphate export via proton symport, periplasmatic | H+ [cytoplasm] + Diphosphate [cytoplasm] => H+ [periplasm] + Diphosphate [periplasm] | several | - | - | -
Diphosphate diffusion extracellular to periplasm | Diphosphate [extracellular] <=> Diphosphate [periplasm] | several | - | - | -
L-proline diffusion extracellular to periplasm | L-proline [extracellular] <=> L-proline [periplasm] | several | - | - | -
Transport of Proline via Pat4, periplasmatic | L-proline [periplasm] <=> L-proline [cytoplasm] | several | - | - | -
L-proline transport via ABC system, periplasmatic | ATP [cytoplasm] + H2O [cytoplasm] + L-proline [periplasm] => ADP [cytoplasm] + H+ [cytoplasm] + phosphate [cytoplasm] + L-proline [cytoplasm] | several | - | - | -
L proline transport in via proton symport, periplasmatic | H+ [periplasm] + L-proline [periplasm] => H+ [cytoplasm] + L-proline [cytoplasm] | several | - | - | -
Na+/Proline-L Symporter, periplasmatic | Sodium [periplasm] + L-proline [periplasm] => Sodium [cytoplasm] + L-proline [cytoplasm] | several | - | - | -
Putrescine diffusion extracellular to periplasm | Putrescine [extracellular] <=> Putrescine [periplasm] | several | - | - | -
putrescine transport in via proton symport, periplasmatic | H+ [periplasm] + Putrescine [periplasm] => H+ [cytoplasm] + Putrescine [cytoplasm] | several | - | - | -
Pyridoxine diffusion extracellular to periplasm | Pyridoxine [extracellular] <=> Pyridoxine [periplasm] | several | - | - | -
Pyridoxine transport via ECF transporter, periplasmatic | ATP [cytoplasm] + H2O [cytoplasm] + Pyridoxine [periplasm] => ADP [cytoplasm] + H+ [cytoplasm] + phosphate [cytoplasm] + Pyridoxine [cytoplasm] | several | - | - | -
pyruvate diffusion extracellular to periplasm | Pyruvate [extracellular] <=> Pyruvate [periplasm] | several | - | - | -
Transport of Pyruvate Reversible via Proton Symport, periplasmatic | H+ [periplasm] + Pyruvate [periplasm] <=> H+ [cytoplasm] + Pyruvate [cytoplasm] | several | - | - | -
Riboflavin diffusion extracellular to periplasm | Riboflavin [extracellular] <=> Riboflavin [periplasm] | several | - | - | -
riboflavin transport in via proton symport reversible, periplasmatic | H+ [periplasm] + Riboflavin [periplasm] <=> H+ [cytoplasm] + Riboflavin [cytoplasm] | several | - | - | -
L-serine diffusion extracellular to periplasm | L-serine [extracellular] <=> L-serine [periplasm] | several | - | - | -
Major Facilitator (Mfs) Tcdb:2.A.18.8.1, periplasmatic | H+ [periplasm] + L-serine [periplasm] => H+ [cytoplasm] + L-serine [cytoplasm] | several | - | - | -
Major Facilitator (Mfs) Tcdb:2.A.1.44.1, periplasmatic | L-serine [periplasm] <=> L-serine [cytoplasm] | several | - | - | -
sulfate diffusion extracellular to periplasm | sulfate [extracellular] <=> sulfate [periplasm] | several | - | - | -
sulfate transport in via proton symport, periplasmatic | H+ [periplasm] + sulfate [periplasm] <=> H+ [cytoplasm] + sulfate [cytoplasm] | several | - | - | -
Spermidine diffusion extracellular to periplasm | Spermidine [extracellular] <=> Spermidine [periplasm] | several | - | - | -
spermidine transport via ABC system, periplasmatic | ATP [cytoplasm] + H2O [cytoplasm] + Spermidine [periplasm] => ADP [cytoplasm] + H+ [cytoplasm] + phosphate [cytoplasm] + Spermidine [cytoplasm] | several | 3.6.3.31 | - | -
Succinate diffusion extracellular to periplasm | Succinate [extracellular] <=> Succinate [periplasm] | several | - | - | -
succinate transport via proton symport, periplasmatic | H+ [periplasm] + Succinate [periplasm] <=> H+ [cytoplasm] + Succinate [cytoplasm] | several | - | - | -
Taurine diffusion extracellular to periplasm | Taurine [extracellular] <=> Taurine [periplasm] | several | - | - | -
Taurocholate diffusion extracellular to periplasm | taurocholate [extracellular] <=> taurocholate [periplasm] | several | - | - | -
taurochenodeoxycholate diffusion extracellular to periplasm | taurochenodeoxycholate [extracellular] <=> taurochenodeoxycholate [periplasm] | several | - | - | -
Taurodeoxycholic acid diffusion extracellular to periplasm | Taurodeoxycholic acid [extracellular] <=> Taurodeoxycholic acid [periplasm] | several | - | - | -
Thiamin diffusion extracellular to periplasm | Thiamin [extracellular] <=> Thiamin [periplasm] | several | - | - | -
Thiamine Transport in via Proton Antiport, periplasmatic | H+ [cytoplasm] + Thiamin [periplasm] <=> H+ [periplasm] + Thiamin [cytoplasm] | several | - | - | -
Thymidine diffusion extracellular to periplasm | Thymidine [extracellular] <=> Thymidine [periplasm] | several | - | - | -
Thymidine Transport in via Proton Symport Reversible, periplasmatic | H+ [periplasm] + Thymidine [periplasm] <=> H+ [cytoplasm] + Thymidine [cytoplasm] | several | - | - | -
tetradecanoate (n-C14:0) diffusion extracellular to periplasm | tetradecanoate (n-C14:0) [extracellular] <=> tetradecanoate (n-C14:0) [periplasm] | several | - | - | -
Tetradecanoate transport via proton symport, periplasmatic | H+ [periplasm] + tetradecanoate (n-C14:0) [periplasm] => H+ [cytoplasm] + tetradecanoate (n-C14:0) [cytoplasm] | several | - | - | -
Urea diffusion extracellular to periplasm | Urea [extracellular] <=> Urea [periplasm] | several | - | - | -
Urea Transport via Facilitate Diffusion, periplasmatic | Urea [periplasm] <=> Urea [cytoplasm] | several | - | - | -
L-valine diffusion extracellular to periplasm | L-valine [extracellular] <=> L-valine [periplasm] | several | - | - | -
L-valine reversible transport via proton symport, periplasmatic | H+ [periplasm] + L-valine [periplasm] <=> H+ [cytoplasm] + L-valine [cytoplasm] | several | - | - | -

Subsystem: Transport, periplasmatic